One subsystem of 40324.967 (emmamglass/ProbioticsAndWomensHealth), a genome-scale metabolic model of Stenotrophomonas maltophilia: 4 reactions and 7 genes.
The model file names no subsystems; reactions are grouped by the subsystem or pathway that their identifiers have in BiGG, VMH, KEGG or MetaCyc, so a group may be only a fragment of its pathway.
Identifiers like azl:AZL_c03760 are KEGG genes, often of other species, which seem to stand in for this genome's matching genes.

1. L-Gulono-1,4-lactone lactonohydrolase, EC 3.1.1.17, 3.1.1.25
   L-Gulonolactone + H2O <=> Gulonate + H+  (cytosol)
   Genes: azl:AZL_c03760 or aua:M673_17745

2. D-Glucuronolactone:NAD+ oxidoreductase, EC 1.2.1.3
   Glucurone + 2 H2O + NAD <=> D-Glucarate + NADH + 3 H+  (cytosol)
   Genes: sml:Smlt2132 or sld:T261_0279 or bxe:Bxe_A0172

3. L-ascorbate 6-phosphate lactonase, EC 3.1.1.-
   L-Ascorbate 6-phosphate + H2O <=> 3-keto-L-gulonate-6-phosphate  (cytosol)
   Genes: saci:Sinac_5692

4. L-Galactose:Nad+ 1-Oxidoreductase, EC 1.1.1.122, 1.1.1.316
   L-Galactose + NAD <=> L-Galactono-1,4-lactone + NADH + H+  (cytosol)
   Genes: pvn:A7sIIA15_04750

Subsystem: Ascorbate and aldarate metabolism